A KEGG organism pathway
Organism: Ketogulonicigenium vulgare Y25 (Prokaryotes > Bacteria > Alphaproteobacteria > Ketogulonicigenium) (part 5 of 6)
The steps and any description are KEGG's general ones. This genome's genes are matched to them by orthology.

## Further reactions
- L-Phenylalanine <=> N-Acetyl-L-phenylalanine. Acetyl-CoA + L-Phenylalanine <=> CoA + N-Acetyl-L-phenylalanine (R00693, EC 2.3.1.53). Catalysed by L-phenylalanine/L-methionine N-acetyltransferase: EIO_2668.
- L-Phenylalanine <=> 2-Phenylacetamide. L-Phenylalanine + Oxygen <=> 2-Phenylacetamide + CO2 (R00698, EC 1.11.1.21). Catalysed by catalase-peroxidase: EIO_2293.
- Mandelonitrile <=> Prunasin. Prunasin + H2O <=> Mandelonitrile + D-Glucose (R02558, EC 3.2.1.21). Catalysed by beta-glucosidase: EIO_0664, EIO_1445; beta-glucosidase: EIO_1873.
- Prunasin <=> Amygdalin. Prunasin + D-Glucose <=> Amygdalin + H2O (R02985, EC 3.2.1.21). Catalysed by beta-glucosidase: EIO_0664, EIO_1445; beta-glucosidase: EIO_1873.
- Quercetin <=> Isoquercitrin. Isoquercitrin + H2O <=> Quercetin + beta-D-Glucose (R13065, EC 3.2.1.21). Catalysed by beta-glucosidase: EIO_0664, EIO_1445; beta-glucosidase: EIO_1873.
- 4-Coumaryl alcohol <=> p-Hydroxyphenyl lignin (R04007, EC 1.11.1.21). Catalysed by catalase-peroxidase: EIO_2293.
- Coniferyl alcohol <=> Guaiacyl lignin (R02596, EC 1.11.1.21). Catalysed by catalase-peroxidase: EIO_2293.
- Sinapyl alcohol <=> Syringyl lignin (R03919, EC 1.11.1.21). Catalysed by catalase-peroxidase: EIO_2293.
- Itaconate <=> Itaconyl-CoA. ATP + Itaconate + CoA <=> ADP + Orthophosphate + Itaconyl-CoA (R02404, EC 6.2.1.5). Catalysed by succinyl-CoA synthetase alpha subunit: EIO_0116; succinyl-CoA synthetase beta subunit: sucC.
- GTP <=> GMP. GTP + H2O <=> GMP + Diphosphate (R00426, EC 3.6.1.9). Catalysed by nucleoside triphosphate diphosphatase: mazG.
- GTP <=> Guanosine 3'-diphosphate 5'-triphosphate. ATP + GTP <=> AMP + Guanosine 3'-diphosphate 5'-triphosphate (R00429, EC 2.7.6.5). Catalysed by GTP diphosphokinase / guanosine-3',5'-bis(diphosphate) 3'-diphosphatase: EIO_0607.
- Guanosine 3'-diphosphate 5'-triphosphate <=> Guanosine 3',5'-bis(diphosphate). Guanosine 3'-diphosphate 5'-triphosphate + H2O <=> Guanosine 3',5'-bis(diphosphate) + Orthophosphate (R03409, EC 3.6.1.11, 3.6.1.40). Catalysed by exopolyphosphatase / guanosine-5'-triphosphate,3'-diphosphate pyrophosphatase: EIO_1718.
- Guanosine 3',5'-bis(diphosphate) <=> GDP. Guanosine 3',5'-bis(diphosphate) + H2O <=> GDP + Diphosphate (R00336, EC 3.1.7.2). Catalysed by GTP diphosphokinase / guanosine-3',5'-bis(diphosphate) 3'-diphosphatase: EIO_0607.
- GDP <=> GTP. GTP + Pyruvate <=> GDP + Phosphoenolpyruvate (R00430, EC 2.7.1.40). Catalysed by pyruvate kinase: EIO_0203.
- Guanine <=> GMP. GMP + Diphosphate <=> Guanine + 5-Phospho-alpha-D-ribose 1-diphosphate (R01229, EC 2.4.2.22, 2.4.2.8). Catalysed by hypoxanthine phosphoribosyltransferase: EIO_1701; xanthine phosphoribosyltransferase: gpt (EIO_1109).
- Xanthine <=> Xanthosine 5'-phosphate. Xanthosine 5'-phosphate + Diphosphate <=> Xanthine + 5-Phospho-alpha-D-ribose 1-diphosphate (R02142, EC 2.4.2.22, 2.4.2.8). Catalysed by hypoxanthine phosphoribosyltransferase: EIO_1701; xanthine phosphoribosyltransferase: gpt.
- Xanthosine 5'-phosphate <=> Xanthosine. Xanthosine 5'-phosphate + H2O <=> Xanthosine + Orthophosphate (R02719, EC 3.1.3.5). Catalysed by 5'/3'-nucleotidase: EIO_1193; 5'-nucleotidase / UDP-sugar diphosphatase: EIO_2156.
- Xanthosine <=> Xanthine. Xanthosine + Orthophosphate <=> Xanthine + alpha-D-Ribose 1-phosphate (R02297, EC 2.4.2.1). Catalysed by purine-nucleoside phosphorylase: EIO_0857.
- dGTP <=> dGMP. dGTP + H2O <=> dGMP + Diphosphate (R01855, EC 3.6.1.-). Catalysed by XTP/dITP diphosphohydrolase: EIO_2747.
- dGTP <=> Deoxyguanosine. dGTP + H2O <=> Deoxyguanosine + Triphosphate (R01856, EC 3.1.5.1). Catalysed by dGTPase: EIO_0201, EIO_2243.
- Deoxyguanosine <=> dGMP. dGMP + H2O <=> Deoxyguanosine + Orthophosphate (R01968, EC 3.1.3.5, 3.1.3.89). Catalysed by 5'/3'-nucleotidase: EIO_1193; 5'-nucleotidase: EIO_2774; 5'-nucleotidase / UDP-sugar diphosphatase: EIO_2156.
- Deoxyguanosine <=> Guanine. Deoxyguanosine + Orthophosphate <=> Guanine + 2-Deoxy-D-ribose 1-phosphate (R01969, EC 2.4.2.1). Catalysed by purine-nucleoside phosphorylase: EIO_0857.
- Tetrahydrofolate <=> 10-Formyltetrahydrofolate. 10-Formyltetrahydrofolate + H2O <=> Formate + Tetrahydrofolate (R00944, EC 3.5.1.10). Catalysed by formyltetrahydrofolate deformylase: EIO_0612.
- Folinic acid <=> 5,10-Methenyltetrahydrofolate. ATP + Folinic acid + H+ <=> ADP + Orthophosphate + 5,10-Methenyltetrahydrofolate (R02301, EC 6.3.3.2). Catalysed by 5-formyltetrahydrofolate cyclo-ligase: EIO_2238.
- Tetrahydrofolate <=> 10-Formyltetrahydrofolate. L-Methionyl-tRNA + 10-Formyltetrahydrofolate <=> Tetrahydrofolate + N-Formylmethionyl-tRNA (R03940, EC 2.1.2.9). Catalysed by methionyl-tRNA formyltransferase: EIO_0614.
- Tetrahydrofolate <=> 5,10-Methenyltetrahydrofolate. 5'-Phosphoribosylglycinamide + 5,10-Methenyltetrahydrofolate + H2O <=> 5'-Phosphoribosyl-N-formylglycinamide + Tetrahydrofolate (R04326, EC 2.1.2.2). Catalysed by phosphoribosylglycinamide formyltransferase 1: EIO_1282.
- Thiosulfate <=> Sulfite. Thiosulfate + Cyanide ion <=> Sulfite + Thiocyanate (R01931, EC 2.8.1.1). Catalysed by thiosulfate/3-mercaptopyruvate sulfurtransferase: EIO_0065, EIO_2298, EIO_2514, EIO_3245.
- AMP <=> Adenine. AMP + H2O <=> Adenine + D-Ribose 5-phosphate (R00182, EC 3.2.2.4). Catalysed by AMP nucleosidase: EIO_2837.
- Adenosine <=> Adenine. Adenosine + Orthophosphate <=> Adenine + alpha-D-Ribose 1-phosphate (R01561, EC 2.4.2.1). Catalysed by purine-nucleoside phosphorylase: EIO_0857; purine-nucleoside/S-methyl-5'-thioadenosine phosphorylase / adenosine deaminase: EIO_0955.
- AMP <=> Adenine. AMP + Diphosphate <=> Adenine + 5-Phospho-alpha-D-ribose 1-diphosphate (R00190, EC 2.4.2.7). Catalysed by adenine phosphoribosyltransferase: apt (EIO_0778).
- ATP <=> AMP. ATP + H2O <=> AMP + Diphosphate (R00087, EC 3.6.1.9). Catalysed by nucleoside triphosphate diphosphatase: mazG.
- 3',5'-Cyclic AMP <=> AMP. 3',5'-Cyclic AMP + H2O <=> AMP (R00191, EC 3.1.4.53). Catalysed by 3',5'-cyclic-AMP phosphodiesterase: EIO_2797.
- dATP <=> dADP. dATP + Pyruvate <=> dADP + Phosphoenolpyruvate (R01138, EC 2.7.1.40). Catalysed by pyruvate kinase: EIO_0203.
- dADP <=> dAMP. ATP + dAMP <=> ADP + dADP (R01547, EC 2.7.4.3). Catalysed by adenylate kinase: EIO_2575.
- dAMP <=> Deoxyadenosine. dAMP + H2O <=> Deoxyadenosine + Orthophosphate (R02088, EC 3.1.3.5, 3.1.3.89). Catalysed by 5'/3'-nucleotidase: EIO_1193; 5'-nucleotidase: EIO_2774; 5'-nucleotidase / UDP-sugar diphosphatase: EIO_2156.
- Deoxyadenosine <=> Deoxyinosine. Deoxyadenosine + H2O <=> Deoxyinosine + Ammonia (R02556, EC 3.5.4.4). Catalysed by adenosine deaminase: add.
- Deoxyadenosine <=> Adenine. Deoxyadenosine + Orthophosphate <=> Adenine + 2-Deoxy-D-ribose 1-phosphate (R02557, EC 2.4.2.1). Catalysed by purine-nucleoside phosphorylase: EIO_0857.
- L-Methionine <=> L-Methionine S-oxide. L-Methionine + Thioredoxin disulfide + H2O <=> L-Methionine S-oxide + Thioredoxin (R02025, EC 1.8.4.14). Catalysed by L-methionine (R)-S-oxide reductase: EIO_2792.
- Cob(I)yrinate a,c diamide <=> Adenosyl cobyrinate a,c diamide. Cob(I)yrinate a,c diamide + ATP <=> Adenosyl cobyrinate a,c diamide + Triphosphate (R05220, EC 2.5.1.17). Catalysed by cob(I)alamin adenosyltransferase: EIO_2618.
- 1-(5'-Phosphoribosyl)-5-amino-4-imidazolecarboxamide <=> 5-Amino-4-imidazolecarboxyamide. 1-(5'-Phosphoribosyl)-5-amino-4-imidazolecarboxamide + Diphosphate <=> 5-Amino-4-imidazolecarboxyamide + 5-Phospho-alpha-D-ribose 1-diphosphate (R04378, EC 2.4.2.7). Catalysed by adenine phosphoribosyltransferase: apt.
- Hypoxanthine <=> Adenine. Adenine + H2O <=> Hypoxanthine + Ammonia (R01244, EC 3.5.4.2). Catalysed by adenine deaminase: ade (EIO_1326), EIO_1596, EIO_2838.
- Hypoxanthine <=> Deoxyinosine. Deoxyinosine + Orthophosphate <=> Hypoxanthine + 2-Deoxy-D-ribose 1-phosphate (R02748, EC 2.4.2.1). Catalysed by purine-nucleoside phosphorylase: EIO_0857.
- IMP <=> Hypoxanthine. IMP + Diphosphate <=> Hypoxanthine + 5-Phospho-alpha-D-ribose 1-diphosphate (R01132, EC 2.4.2.8). Catalysed by hypoxanthine phosphoribosyltransferase: EIO_1701.
- Dimethylallyl diphosphate <=> tRNA containing 6-isopentenyladenosine. Dimethylallyl diphosphate + tRNA adenine <=> Diphosphate + tRNA containing 6-isopentenyladenosine (R01122, EC 2.5.1.75). Catalysed by tRNA dimethylallyltransferase: EIO_1088.
- D-Fructose <=> D-Fructose 6-phosphate. ATP + D-Fructose <=> ADP + D-Fructose 6-phosphate (R00760, EC 2.7.1.4). Catalysed by fructokinase: EIO_2130.
- D-Fructose 1-phosphate <=> Glycerone phosphate. D-Fructose 1-phosphate <=> Glycerone phosphate + D-Glyceraldehyde (R02568, EC 4.1.2.13). Catalysed by fructose-bisphosphate aldolase, class I: EIO_1171.
- D-Mannose <=> D-Mannose 6-phosphate. Protein N(pi)-phospho-L-histidine + D-Mannose <=> Protein histidine + D-Mannose 6-phosphate (R02630, EC 2.7.1.191). Catalysed by mannose PTS system EIIA component: EIO_0217.
- beta-D-Glucose <=> beta-D-Glucose 6-phosphate. ATP + beta-D-Glucose <=> ADP + beta-D-Glucose 6-phosphate (R01600, EC 2.7.1.2). Catalysed by glucokinase: EIO_1719.
- CTP <=> CMP. CTP + H2O <=> CMP + Diphosphate (R00515, EC 3.6.1.9, 3.6.1.-). Catalysed by nucleoside triphosphate diphosphatase: mazG; nucleoside triphosphate pyrophosphatase: EIO_2044, EIO_2755.
- CMP <=> Cytidine. CMP + H2O <=> Cytidine + Orthophosphate (R00511, EC 3.1.3.5). Catalysed by 5'/3'-nucleotidase: EIO_1193; 5'-nucleotidase / UDP-sugar diphosphatase: EIO_2156.
- Cytidine <=> Uridine. Cytidine + H2O <=> Uridine + Ammonia (R01878, EC 3.5.4.5). Catalysed by cytidine deaminase: cdd (EIO_1059), EIO_2169.
- Uracil <=> Cytosine. Cytosine + H2O <=> Uracil + Ammonia (R00974, EC 3.5.4.1). Catalysed by cytosine/creatinine deaminase: EIO_1670, EIO_2064.
- Uracil <=> Pseudouridine 5'-phosphate. Uracil + D-Ribose 5-phosphate <=> Pseudouridine 5'-phosphate + H2O (R01055, EC 4.2.1.70). Catalysed by pseudouridylate synthase: EIO_1414.
- CDP <=> CMP. ATP + CMP <=> ADP + CDP (R00512, EC 2.7.4.25). Catalysed by CMP/dCMP kinase: EIO_1016.
- dCTP <=> dUTP. dCTP + H2O <=> dUTP + Ammonia (R02325, EC 3.5.4.13). Catalysed by dCTP deaminase: EIO_1379.
- dUDP <=> dUMP. ATP + dUMP <=> ADP + dUDP (R02098, EC 2.7.4.9). Catalysed by dTMP kinase: tmk.
- L-Lysine <=> (3S)-3,6-Diaminohexanoate (R00461, EC 5.4.3.2). Catalysed by lysine 2,3-aminomutase: EIO_2476.
- D-Lysine <=> 6-Amino-2-oxohexanoate. D-Lysine + 2-Oxo acid <=> 6-Amino-2-oxohexanoate + D-Amino acid (R02851, EC 2.6.1.21). Catalysed by D-alanine transaminase: EIO_0362.
- L-Serine <=> 5,10-Methylenetetrahydromethanopterin. L-Serine + 5,6,7,8-Tetrahydromethanopterin <=> 5,10-Methylenetetrahydromethanopterin + Glycine + H2O (R09099, EC 2.1.2.1). Catalysed by glycine hydroxymethyltransferase: glyA.
- Chitobiose <=> N-Acetyl-D-glucosamine. Chitobiose + H2O <=> 2 N-Acetyl-D-glucosamine (R00022, EC 3.2.1.52). Catalysed by beta-N-acetylhexosaminidase: EIO_0275, EIO_0445, EIO_2260.
- Uroporphyrinogen I <=> Coproporphyrinogen I. Uroporphyrinogen I <=> Coproporphyrinogen I + 4 CO2 (R04972, EC 4.1.1.37). Catalysed by uroporphyrinogen decarboxylase: hemE.
- Heme <=> Heme O. Heme + H2O + trans,trans-Farnesyl diphosphate <=> Heme O + Diphosphate (R07411, EC 2.5.1.141). Catalysed by heme o synthase: EIO_0768, cyoE (EIO_0769).
- Heme O <=> Heme A. Heme O + H2O + 2 Acceptor <=> Heme A + 2 Reduced acceptor (R07412, EC 1.17.99.9). Catalysed by heme a synthase: EIO_1697.
- Hydroxyproline <=> L-1-Pyrroline-3-hydroxy-5-carboxylate. Hydroxyproline + NAD+ <=> L-1-Pyrroline-3-hydroxy-5-carboxylate + NADH + H+ (R03291, EC 1.5.1.2). Catalysed by pyrroline-5-carboxylate reductase: proC.
- Hydroxyproline <=> L-1-Pyrroline-3-hydroxy-5-carboxylate. Hydroxyproline + NADP+ <=> L-1-Pyrroline-3-hydroxy-5-carboxylate + NADPH + H+ (R03293, EC 1.5.1.2). Catalysed by pyrroline-5-carboxylate reductase: proC.
- alpha-D-Ribose 1-phosphate <=> D-Ribose 5-phosphate (R01057, EC 5.4.2.2, 5.4.2.7). Catalysed by phosphoglucomutase: pgm; phosphopentomutase: EIO_2167.
- UMP <=> UTP. UTP + H2O <=> UMP + Diphosphate (R00662, EC 3.6.1.9, 3.6.1.-). Catalysed by nucleoside triphosphate diphosphatase: mazG; nucleoside triphosphate pyrophosphatase: EIO_2044, EIO_2755.
- UMP <=> Uridine. UMP + H2O <=> Uridine + Orthophosphate (R00963, EC 3.1.3.5). Catalysed by 5'/3'-nucleotidase: EIO_1193; 5'-nucleotidase / UDP-sugar diphosphatase: EIO_2156.
- UMP <=> Uracil. UMP + Diphosphate <=> Uracil + 5-Phospho-alpha-D-ribose 1-diphosphate (R00966, EC 2.4.2.9). Catalysed by uracil phosphoribosyltransferase: EIO_2165.
- Thiamin diphosphate <=> Thiamin triphosphate. Thiamin diphosphate + ADP <=> Thiamin triphosphate + AMP (R11319, EC 2.7.4.3). Catalysed by adenylate kinase: EIO_2575.
- Inositol 1-phosphate <=> myo-Inositol. Inositol 1-phosphate + H2O <=> myo-Inositol + Orthophosphate (R01185, EC 3.1.3.25). Catalysed by myo-inositol-1(or 4)-monophosphatase: EIO_2205, suhB.
- Menaquinone <=> Menaquinol. Menaquinone + H+ + NADH <=> Menaquinol + NAD+ (R02964, EC 1.6.5.2). Catalysed by NAD(P)H dehydrogenase (quinone): EIO_2066; NAD(P)H dehydrogenase (quinone): ytfG (EIO_2869).
- 4-Hydroxybenzoate <=> 3,4-Dihydroxybenzoate. 4-Hydroxybenzoate + Oxygen + NADPH + H+ <=> 3,4-Dihydroxybenzoate + NADP+ + H2O (R01298, EC 1.14.13.2). Catalysed by p-hydroxybenzoate 3-monooxygenase: EIO_3167.
- 2-Polyprenyl-6-methoxyphenol <=> 2-Polyprenyl-6-methoxy-1,4-benzoquinone. 2-Polyprenyl-6-methoxyphenol + Oxygen <=> 2-Polyprenyl-6-methoxy-1,4-benzoquinone + H2O (R08773, EC 1.14.13.-). Catalysed by 2-octaprenyl-6-methoxyphenol hydroxylase: EIO_1000, visC.
- 2-Polyprenyl-6-methoxy-1,4-benzoquinone <=> 2-Polyprenyl-3-methyl-6-methoxy-1,4-benzoquinone. 2-Polyprenyl-6-methoxy-1,4-benzoquinone + S-Adenosyl-L-methionine <=> 2-Polyprenyl-3-methyl-6-methoxy-1,4-benzoquinone + S-Adenosyl-L-homocysteine (R08774). Catalysed by demethylmenaquinone methyltransferase / 2-methoxy-6-polyprenyl-1,4-benzoquinol methylase: ubiE.
- Links Ubiquinol and Ubiquinone. 2 Ubiquinol + Oxygen + 4 H+ <=> 2 Ubiquinone + 2 H2O + 4 H+ (R11325, EC 7.1.1.7). Catalysed by cytochrome bd ubiquinol oxidase subunit I: EIO_0348, ubiquinol; cytochrome bd ubiquinol oxidase subunit II: EIO_0347.
- Carboxynorspermidine <=> Norspermidine. Carboxynorspermidine <=> Norspermidine + CO2 (R09082, EC 4.1.1.96). Catalysed by carboxynorspermidine decarboxylase: EIO_2057.
- meso-2,6-Diaminoheptanedioate <=> UDP-N-acetylmuramoyl-L-alanyl-gamma-D-glutamyl-meso-2,6-diaminopimelate. ATP + UDP-N-acetylmuramoyl-L-alanyl-D-glutamate + meso-2,6-Diaminoheptanedioate <=> ADP + Orthophosphate + UDP-N-acetylmuramoyl-L-alanyl-gamma-D-glutamyl-meso-2,6-diaminopimelate (R02788, EC 6.3.2.13). Catalysed by UDP-N-acetylmuramoyl-L-alanyl-D-glutamate--2,6-diaminopimelate ligase: murE (EIO_0398).
- UDP-N-acetylmuramoyl-L-alanyl-gamma-D-glutamyl-meso-2,6-diaminopimelate <=> UDP-N-acetylmuramoyl-L-alanyl-D-glutamyl-6-carboxy-L-lysyl-D-alanyl-D-alanine. ATP + UDP-N-acetylmuramoyl-L-alanyl-gamma-D-glutamyl-meso-2,6-diaminopimelate + D-Alanyl-D-alanine <=> ADP + Orthophosphate + UDP-N-acetylmuramoyl-L-alanyl-D-glutamyl-6-carboxy-L-lysyl-D-alanyl-D-alanine (R04617, EC 6.3.2.10). Catalysed by UDP-N-acetylmuramoyl-tripeptide--D-alanyl-D-alanine ligase: EIO_0399.
- UDP-N-acetylmuramoyl-L-alanyl-D-glutamyl-6-carboxy-L-lysyl-D-alanyl-D-alanine <=> Undecaprenyl-diphospho-N-acetylmuramoyl-L-alanyl-D-glutamyl-meso-2,6-diaminopimeloyl-D-alanyl-D-alanine. UDP-N-acetylmuramoyl-L-alanyl-D-glutamyl-6-carboxy-L-lysyl-D-alanyl-D-alanine + di-trans,poly-cis-Undecaprenyl phosphate <=> UMP + Undecaprenyl-diphospho-N-acetylmuramoyl-L-alanyl-D-glutamyl-meso-2,6-diaminopimeloyl-D-alanyl-D-alanine (R05630, EC 2.7.8.13). Catalysed by phospho-N-acetylmuramoyl-pentapeptide-transferase: mraY (EIO_0400).
- Undecaprenyl-diphospho-N-acetylmuramoyl-L-alanyl-D-glutamyl-meso-2,6-diaminopimeloyl-D-alanyl-D-alanine <=> Undecaprenyl-diphospho-N-acetylmuramoyl-(N-acetylglucosamine)-L-alanyl-D-glutamyl-meso-2,6-diaminopimeloyl-D-alanyl-D-alanine. Undecaprenyl-diphospho-N-acetylmuramoyl-L-alanyl-D-glutamyl-meso-2,6-diaminopimeloyl-D-alanyl-D-alanine + UDP-N-acetyl-alpha-D-glucosamine <=> Undecaprenyl-diphospho-N-acetylmuramoyl-(N-acetylglucosamine)-L-alanyl-D-glutamyl-meso-2,6-diaminopimeloyl-D-alanyl-D-alanine + UDP (R05032, EC 2.4.1.227). Catalysed by UDP-N-acetylglucosamine--N-acetylmuramyl-(pentapeptide) pyrophosphoryl-undecaprenol N-acetylglucosamine transferase: EIO_0374.
- UDP-glucose <=> D-Glucose 1-phosphate. UDP-glucose + H2O <=> UMP + D-Glucose 1-phosphate (R00287, EC 3.6.1.9). Catalysed by nucleoside triphosphate diphosphatase: mazG.
- Sucrose <=> D-Glucose + D-Fructose. Sucrose + H2O <=> D-Fructose + D-Glucose (R00801, EC 3.2.1.20). Catalysed by alpha-glucosidase: EIO_1868.
- UDP-glucose <=> alpha,alpha'-Trehalose 6-phosphate. UDP-glucose + alpha-D-Glucose 6-phosphate <=> UDP + alpha,alpha'-Trehalose 6-phosphate (R02737, EC 2.4.1.15). Catalysed by trehalose 6-phosphate synthase: otsA (EIO_0074).
- alpha,alpha'-Trehalose 6-phosphate <=> alpha,alpha-Trehalose. alpha,alpha'-Trehalose 6-phosphate + H2O <=> alpha,alpha-Trehalose + Orthophosphate (R02778, EC 3.1.3.12). Catalysed by trehalose 6-phosphate phosphatase: otsB (EIO_0073).
- Cellobiose <=> D-Glucose. Cellobiose + H2O <=> 2 D-Glucose (R00306, EC 3.2.1.21). Catalysed by beta-glucosidase: EIO_0664, EIO_1445; beta-glucosidase: EIO_1873.
- Cellodextrin <=> Cellobiose. Cellodextrin + (n-2) H2O <=> (n-2) D-Glucose + Cellobiose (R02887, EC 3.2.1.21). Catalysed by beta-glucosidase: EIO_0664, EIO_1445; beta-glucosidase: EIO_1873.
- beta-D-Glucoside <=> D-Glucose. beta-D-Glucoside + H2O <=> D-Glucose + ROH (R03527, EC 3.2.1.21). Catalysed by beta-glucosidase: EIO_0664, EIO_1445; beta-glucosidase: EIO_1873.
- D-Glucuronolactone <=> D-Glucarate. D-Glucuronolactone + NAD+ + 2 H2O <=> D-Glucarate + NADH + H+ (R02957, EC 1.2.1.3). Catalysed by aldehyde dehydrogenase (NAD+): ald, EIO_2382.
- O-Succinyl-L-homoserine <=> L-Homocysteine. O-Succinyl-L-homoserine + Hydrogen sulfide <=> L-Homocysteine + Succinate (R01288, EC 2.5.1.-). Catalysed by O-succinylhomoserine sulfhydrylase: EIO_1037.
- Indole-3-acetaldehyde <=> Indole-3-acetate. Indole-3-acetaldehyde + NAD+ + H2O <=> Indole-3-acetate + NADH + H+ (R02678, EC 1.2.1.3). Catalysed by aldehyde dehydrogenase (NAD+): ald, EIO_2382.
- (Indol-3-yl)acetamide <=> Indole-3-acetate. (Indol-3-yl)acetamide + H2O <=> Indole-3-acetate + Ammonia (R03096, EC 3.5.1.4). Catalysed by amidase: EIO_0672.
- 3-Oxoadipyl-CoA <=> 3-Oxoadipate. Succinyl-CoA + 3-Oxoadipate <=> Succinate + 3-Oxoadipyl-CoA (R02990, EC 2.8.3.6). Catalysed by 3-oxoadipate CoA-transferase, alpha subunit: EIO_3178; 3-oxoadipate CoA-transferase, beta subunit: EIO_3177.
- 3-Hydroxyanthranilate <=> Cinnavalininate. 2 3-Hydroxyanthranilate + 4 Oxygen <=> Cinnavalininate + 2 Superoxide + 2 Hydrogen peroxide + 2 H+ (R02670, EC 1.11.1.21, 1.11.1.6). Catalysed by catalase: EIO_2937; catalase-peroxidase: EIO_2293.
- Nicotinate D-ribonucleotide <=> Nicotinate. Nicotinate D-ribonucleotide + Diphosphate + ADP + Orthophosphate <=> Nicotinate + 5-Phospho-alpha-D-ribose 1-diphosphate + ATP + H2O + H+ (R01724, EC 6.3.4.21). Catalysed by nicotinate phosphoribosyltransferase: EIO_2855.
- Nicotinate <=> Nicotinamide. Nicotinamide + H2O <=> Nicotinate + Ammonia (R01268, EC 3.5.1.19). Catalysed by nicotinamidase/pyrazinamidase: EIO_2854.
- Nicotinate D-ribonucleotide <=> Deamino-NAD+. Deamino-NAD+ + H2O <=> AMP + Nicotinate D-ribonucleotide (R03004, EC 3.6.1.9). Catalysed by nucleoside triphosphate diphosphatase: mazG.
- Nicotinate D-ribonucleotide <=> Nicotinate D-ribonucleoside. Nicotinate D-ribonucleotide + H2O <=> Nicotinate D-ribonucleoside + Orthophosphate (R03346, EC 3.1.3.5). Catalysed by 5'/3'-nucleotidase: EIO_1193; 5'-nucleotidase / UDP-sugar diphosphatase: EIO_2156.
- Nicotinate D-ribonucleoside <=> Nicotinate. Nicotinate D-ribonucleoside + Orthophosphate <=> Nicotinate + alpha-D-Ribose 1-phosphate + H+ (R02295, EC 2.4.2.1). Catalysed by purine-nucleoside phosphorylase: EIO_0857.
- NAD+ <=> NADP+. ATP + NAD+ <=> ADP + NADP+ (R00104, EC 2.7.1.23). Catalysed by NAD+ kinase: ppnK (EIO_2171).
- NAD+ <=> NADP+. NADPH + NAD+ + H+ <=> NADP+ + NADH + H+ (R13176, EC 7.1.1.1). Catalysed by proton-translocating NAD(P)+ transhydrogenase subunit alpha: pntA (EIO_1735); proton-translocating NAD(P)+ transhydrogenase subunit beta: pntB (EIO_1734).
- dGDP <=> dGTP. dGTP + Pyruvate <=> dGDP + Phosphoenolpyruvate (R01858, EC 2.7.1.40). Catalysed by pyruvate kinase: EIO_0203.
- dGDP <=> dGMP. ATP + dGMP <=> ADP + dGDP (R02090, EC 2.7.4.8). Catalysed by guanylate kinase: EIO_1356.
- dCDP <=> dCMP. ATP + dCMP <=> ADP + dCDP (R01665, EC 2.7.4.25). Catalysed by CMP/dCMP kinase: EIO_1016.
- L-Alanine <=> D-Alanine (R00401, EC 5.1.1.1). Catalysed by alanine racemase: EIO_1396.
- 2,3-Dihydroxytoluene <=> 2-Hydroxy-6-keto-2,4-heptadienoate. 2,3-Dihydroxytoluene + Oxygen <=> 2-Hydroxy-6-keto-2,4-heptadienoate (R04089, EC 1.13.11.2). Catalysed by catechol 2,3-dioxygenase: EIO_0883, EIO_2354.
- 4-Guanidinobutanamide <=> 4-Guanidinobutanoate. 4-Guanidinobutanamide + H2O <=> 4-Guanidinobutanoate + Ammonia (R03180, EC 3.5.1.4). Catalysed by amidase: EIO_0672.
- D-Arginine <=> 5-Guanidino-2-oxopentanoate. D-Arginine + 2-Oxo acid <=> 5-Guanidino-2-oxopentanoate + D-Amino acid (R02924, EC 2.6.1.21). Catalysed by D-alanine transaminase: EIO_0362.
- Indole <=> L-Tryptophan. L-Serine + Indole <=> L-Tryptophan + H2O (R00674, EC 4.2.1.20). Catalysed by tryptophan synthase alpha chain: EIO_0732; tryptophan synthase beta chain: EIO_0728.
- 3-Dehydroshikimate <=> Shikimate. Shikimate + NAD+ <=> 3-Dehydroshikimate + NADH + H+ (R06847, EC 1.1.1.24). Catalysed by quinate/shikimate dehydrogenase (NAD+): EIO_0027.
- Pyridoxal phosphate <=> Pyridoxamine phosphate. Pyridoxamine phosphate + H2O + Oxygen <=> Pyridoxal phosphate + Ammonia + Hydrogen peroxide (R00277, EC 1.4.3.5). Catalysed by pyridoxamine 5'-phosphate oxidase: EIO_1111.
- D-Glucono-1,5-lactone <=> D-Glucose. D-Glucose + Quinone <=> D-Glucono-1,5-lactone + Hydroquinone (R00305, EC 1.1.5.9). Catalysed by glucose dehydrogenase: EIO_3193.
- D-Glucono-1,5-lactone <=> D-Glucose. D-Glucose + Ubiquinone <=> D-Glucono-1,5-lactone + Ubiquinol (R06620, EC 1.1.5.2). Catalysed by quinoprotein glucose dehydrogenase: EIO_0680.
- D-Gluconic acid <=> 6-Phospho-D-gluconate. ATP + D-Gluconic acid <=> ADP + 6-Phospho-D-gluconate (R01737, EC 2.7.1.12). Catalysed by gluconokinase: idnK (EIO_1892), EIO_3352.
- 2-Dehydro-3-deoxy-D-gluconate <=> (4S)-4,6-Dihydroxy-2,5-dioxohexanoate. 2-Dehydro-3-deoxy-D-gluconate + NAD+ <=> (4S)-4,6-Dihydroxy-2,5-dioxohexanoate + NADH + H+ (R01542, EC 1.1.1.127). Catalysed by 2-dehydro-3-deoxy-D-gluconate 5-dehydrogenase: EIO_0302.
- O-Phospho-L-serine <=> L-Cysteine. O-Phospho-L-serine + Hydrogen sulfide <=> L-Cysteine + Orthophosphate (R07274, EC 2.5.1.47). Catalysed by cysteine synthase: EIO_1639.
- Tryptamine <=> Indole-3-acetaldehyde. Tryptamine + H2O + Oxygen <=> Indole-3-acetaldehyde + Ammonia + Hydrogen peroxide (R02173, EC 1.4.3.4). Catalysed by monoamine oxidase: EIO_2949.
- Androstenedione <=> Androsta-1,4-diene-3,17-dione. Androstenedione + Acceptor <=> Androsta-1,4-diene-3,17-dione + Reduced acceptor (R09884, EC 1.3.99.4). Catalysed by 3-oxosteroid 1-dehydrogenase: EIO_3010.
- Thymine <=> Thymidine. Thymidine + Orthophosphate <=> Thymine + 2-Deoxy-D-ribose 1-phosphate (R01570, EC 2.4.2.4). Catalysed by thymidine phosphorylase: deoA (EIO_2168).
- Thymidine <=> dTMP. ATP + Thymidine <=> ADP + dTMP (R01567, EC 2.7.1.21). Catalysed by thymidine kinase: EIO_0842.
- dTTP <=> dTMP. dTTP + H2O <=> dTMP + Diphosphate (R11323, EC 3.6.1.9, 3.6.1.-). Catalysed by nucleoside triphosphate diphosphatase: mazG; nucleoside triphosphate pyrophosphatase: EIO_2044, EIO_2755.
- Thymidine <=> dTMP. dTMP + H2O <=> Thymidine + Orthophosphate (R01569, EC 3.1.3.5, 3.1.3.89). Catalysed by 5'/3'-nucleotidase: EIO_1193; 5'-nucleotidase: EIO_2774; 5'-nucleotidase / UDP-sugar diphosphatase: EIO_2156.
- Biotin <=> Biotinyl-5'-AMP. ATP + Biotin <=> Diphosphate + Biotinyl-5'-AMP (R01074, EC 6.3.4.15). Catalysed by BirA family transcriptional regulator, biotin operon repressor / biotin---[acetyl-CoA-carboxylase] ligase: EIO_2267.
- Biotinyl-5'-AMP <=> Holo-[carboxylase]. Biotinyl-5'-AMP + Apo-[carboxylase] <=> AMP + Holo-[carboxylase] (R05145, EC 6.3.4.15). Catalysed by BirA family transcriptional regulator, biotin operon repressor / biotin---[acetyl-CoA-carboxylase] ligase: EIO_2267.
- (S)-Ureidoglycine <=> (S)-Ureidoglycolate. (S)-Ureidoglycine + H2O <=> (S)-Ureidoglycolate + Ammonia (R05554, EC 3.5.3.26). Catalysed by (S)-ureidoglycine aminohydrolase: EIO_0975.
- (S)-Ureidoglycolate <=> Urea. (S)-Ureidoglycolate <=> Glyoxylate + Urea (R00776, EC 4.3.2.3). Catalysed by ureidoglycolate lyase: EIO_0974.
- Urea <=> HCO3-. Urea + 2 H2O <=> HCO3- + 2 Ammonia (R13420, EC 3.5.1.5). Catalysed by urease subunit alpha: ureC (EIO_0878); urease subunit beta: ureB (EIO_0877); urease subunit gamma: ureA (EIO_0876).
- HCO3- <=> CO2. HCO3- + H+ <=> CO2 + H2O (R10092, EC 4.2.1.1). Catalysed by carbonic anhydrase: EIO_0471.
- Maltose <=> D-Glucose. Maltose + H2O <=> 2 D-Glucose (R00028, EC 3.2.1.20). Catalysed by alpha-glucosidase: EIO_1868.
- S-Adenosyl-L-homocysteine <=> S-Inosyl-L-homocysteine. S-Adenosyl-L-homocysteine + H2O <=> S-Inosyl-L-homocysteine + Ammonia (R00193, EC 3.5.4.28). Catalysed by 5-methylthioadenosine/S-adenosylhomocysteine deaminase: EIO_1060, EIO_1526, EIO_1977.
- 4a-Hydroxytetrahydrobiopterin <=> Dihydrobiopterin. 4a-Hydroxytetrahydrobiopterin <=> Dihydrobiopterin + H2O (R04734, EC 4.2.1.96). Catalysed by 4a-hydroxytetrahydrobiopterin dehydratase: EIO_0495.
- Naringenin <=> Naringenin 7-O-beta-D-glucoside. Naringenin 7-O-beta-D-glucoside + H2O <=> Naringenin + beta-D-Glucose (R13081, EC 3.2.1.21). Catalysed by beta-glucosidase: EIO_0664, EIO_1445; beta-glucosidase: EIO_1873.
- Tyramine <=> 4-Hydroxyphenylacetaldehyde. Tyramine + H2O + Oxygen <=> 4-Hydroxyphenylacetaldehyde + Ammonia + Hydrogen peroxide (R02382, EC 1.4.3.4). Catalysed by monoamine oxidase: EIO_2949.
- (S)-4-Hydroxymandelonitrile <=> Dhurrin. Dhurrin + H2O <=> (S)-4-Hydroxymandelonitrile + beta-D-Glucose (R10035, EC 3.2.1.21). Catalysed by beta-glucosidase: EIO_0664, EIO_1445; beta-glucosidase: EIO_1873.
- S-(Hydroxymethyl)glutathione <=> S-Formylglutathione. S-(Hydroxymethyl)glutathione + NAD+ <=> S-Formylglutathione + NADH + H+ (R06983, EC 1.1.1.284). Catalysed by S-(hydroxymethyl)glutathione dehydrogenase / alcohol dehydrogenase: adhC.
- S-Formylglutathione <=> Formate. S-Formylglutathione + H2O <=> Formate + Glutathione (R00527, EC 3.1.2.12). Catalysed by S-formylglutathione hydrolase: EIO_0282.
- D-Galacturonate <=> D-Galactaro-1,5-lactone. D-Galacturonate + NAD+ <=> D-Galactaro-1,5-lactone + NADH + H+ (R10841, EC 1.1.1.203). Catalysed by uronate dehydrogenase: EIO_2319.
- Ureidoacrylate <=> Aminoacrylate. Ureidoacrylate + H2O <=> Aminoacrylate + Carbamate (R09980, EC 3.5.1.110). Catalysed by ureidoacrylate peracid hydrolase: EIO_2338.
- Dopamine <=> 3,4-Dihydroxyphenylacetaldehyde. Dopamine + H2O + Oxygen <=> 3,4-Dihydroxyphenylacetaldehyde + Ammonia + Hydrogen peroxide (R04300, EC 1.4.3.4). Catalysed by monoamine oxidase: EIO_2949.
- 3-Methoxytyramine <=> 3-Methoxy-4-hydroxyphenylacetaldehyde. 3-Methoxytyramine + H2O + Oxygen <=> 3-Methoxy-4-hydroxyphenylacetaldehyde + Hydrogen peroxide + Ammonia (R04890, EC 1.4.3.4). Catalysed by monoamine oxidase: EIO_2949.
- 5-Oxoproline <=> L-Glutamate. ATP + 5-Oxoproline + 2 H2O <=> ADP + Orthophosphate + L-Glutamate (R00251, EC 3.5.2.9). Catalysed by 5-oxoprolinase (ATP-hydrolysing) subunit A: EIO_1882, EIO_2524; 5-oxoprolinase (ATP-hydrolysing) subunit B: EIO_1885; 5-oxoprolinase (ATP-hydrolysing) subunit C: EIO_1884.
- Propanoate <=> Propanoyl-CoA. ATP + Propanoate + CoA <=> AMP + Diphosphate + Propanoyl-CoA (R00925, EC 6.2.1.1). Catalysed by acetyl-CoA synthetase: EIO_0385, EIO_0386.
- myo-Inositol 4-phosphate <=> myo-Inositol. myo-Inositol 4-phosphate + H2O <=> myo-Inositol + Orthophosphate (R01186, EC 3.1.3.25). Catalysed by myo-inositol-1(or 4)-monophosphatase: EIO_2205, suhB.
- 4-Aminobutyraldehyde <=> 4-Aminobutanoate. 4-Aminobutyraldehyde + NADP+ + H2O <=> 4-Aminobutanoate + NADPH + H+ (R01986, EC 1.2.1.3). Catalysed by aldehyde dehydrogenase (NAD+): ald, EIO_2382.
- 4-Aminobutyraldehyde <=> 4-Aminobutanoate. 4-Aminobutyraldehyde + NAD+ + H2O <=> 4-Aminobutanoate + NADH + H+ (R02549, EC 1.2.1.3). Catalysed by aldehyde dehydrogenase (NAD+): ald, EIO_2382.
- Carboxyspermidine <=> Spermidine. Carboxyspermidine <=> Spermidine + CO2 (R09081, EC 4.1.1.96). Catalysed by carboxynorspermidine decarboxylase: EIO_2057.
- L-Noradrenaline <=> 3,4-Dihydroxymandelaldehyde. L-Noradrenaline + H2O + Oxygen <=> 3,4-Dihydroxymandelaldehyde + Ammonia + Hydrogen peroxide (R02532, EC 1.4.3.4). Catalysed by monoamine oxidase: EIO_2949.
- 3,4-Dihydroxymandelaldehyde <=> L-Adrenaline. L-Adrenaline + H2O + Oxygen <=> 3,4-Dihydroxymandelaldehyde + Methylamine + Hydrogen peroxide (R02919, EC 1.4.3.4). Catalysed by monoamine oxidase: EIO_2949.
- L-Metanephrine <=> 3-Methoxy-4-hydroxyphenylglycolaldehyde. L-Metanephrine + H2O + Oxygen <=> 3-Methoxy-4-hydroxyphenylglycolaldehyde + Hydrogen peroxide + Methylamine (R04894, EC 1.4.3.4). Catalysed by monoamine oxidase: EIO_2949.
- 3,4-Dihydroxymandelaldehyde <=> 3,4-Dihydroxyphenylethyleneglycol. 3,4-Dihydroxyphenylethyleneglycol + NAD+ <=> 3,4-Dihydroxymandelaldehyde + NADH + H+ (R04880, EC 1.1.1.1). Catalysed by S-(hydroxymethyl)glutathione dehydrogenase / alcohol dehydrogenase: adhC.
- L-Normetanephrine <=> 3-Methoxy-4-hydroxyphenylglycolaldehyde. L-Normetanephrine + H2O + Oxygen <=> 3-Methoxy-4-hydroxyphenylglycolaldehyde + Ammonia + Hydrogen peroxide (R04893, EC 1.4.3.4). Catalysed by monoamine oxidase: EIO_2949.

This pathway is Metabolic pathways - Ketogulonicigenium vulgare Y25.
KEGG pathway kvu01100
